A KEGG organism pathway
Organism: Brucella suis VBI22 (Prokaryotes > Bacteria > Alphaproteobacteria > Brucella)
Genes are placed on KEGG's reference pathway by orthology. The organism may not use every step.

Genes
* BSVBI22_A1462: choloylglycine hydrolase family protein [K01442; EC 3.5.1.24]
* BSVBI22_A1612: 7-alpha-hydroxysteroid dehydrogenase [K00076; EC 1.1.1.159]
* BSVBI22_A1613: 7-alpha-hydroxysteroid dehydrogenase, putative [K00076; EC 1.1.1.159]

This pathway is Secondary bile acid biosynthesis - Brucella suis VBI22.
KEGG pathway bsv00121
Class: Metabolism > Lipid metabolism
